AGORA2 Enterococcus faecium E2620: Glutathione metabolism
Organism: Enterococcus faecium E2620
4 reactions and 5 genes.

1. Alanyl Aminopeptidase (Cys-Gly) (AMPTASECG), EC 3.4.11.1, 3.4.11.2, 3.4.11.23, 3.4.13.-, 3.4.13.18
   L-cysteinylglycine + H2O -> L-cysteine + Glycine  (cytosol)
   Genes: OKI_RS08470 or OKI_RS08225 or OKI_RS07625

2. Gamma-Glutamylcysteine Synthetase (GLUCYS), EC 6.3.2.2
   ATP + L-cysteine + L-glutamate -> ADP + gamma-L-Glutamyl-L-cysteine + H+ + phosphate  (cytosol)
   Genes: OKI_RS16990

3. Glutathione Synthetase (GTHS), EC 6.3.2.3
   ATP + gamma-L-Glutamyl-L-cysteine + Glycine -> ADP + Reduced glutathione + H+ + phosphate  (cytosol)
   Genes: OKI_RS16990

4. glutathione disulfide reductase (GTHRD), EC 1.8.1.7
   2 Reduced glutathione + NADP+ <-> Oxidized glutathione + H+ + NADPH  (cytosol)
   Genes: OKI_RS17785

Genes: OKI_RS08470, OKI_RS08225, OKI_RS07625, OKI_RS16990, OKI_RS17785